Fructose and mannose metabolism in Latilactobacillus curvatus
Subsystem of Latilactobacillus_curvatus_ELA204098_testmultiplegenomes (TheMEMOLab/SalmonMicrobialGenomeAtlas_SMGA), a genome-scale metabolic model of Latilactobacillus curvatus. It holds 4 reactions and 7 genes.
The model file names no subsystems; reactions are grouped by the subsystem or pathway that their identifiers have in BiGG, VMH, KEGG or MetaCyc, so a group may be only a fragment of its pathway.

reaction | equation | compartment | EC | gene rule | PMID
D mannose 6 phosphate 1 6 phosphomutase | D-Mannose 6-phosphate ⇌ D-Mannose 1-phosphate | cytosol | 5.4.2.8 | Latilactobacillus_curvatus_ELA204098__testmultiplegenomes.RAST.CDS.363 | -
ATP D fructose 1 phosphate 6 phosphotransferase | ATP + D-Fructose 1-phosphate → ADP + H+ + D-Fructose 1,6-bisphosphate | cytosol | 2.7.1.56 | Latilactobacillus_curvatus_ELA204098__testmultiplegenomes.RAST.CDS.1921 and Latilactobacillus_curvatus_ELA204098__testmultiplegenomes.RAST.CDS.1718 | -
D Fructose 1 phosphate D glyceraldehyde 3 phosphate lyase | D-Fructose 1-phosphate ⇌ Dihydroxyacetone phosphate + D-Glyceraldehyde | cytosol | 4.1.2.13 | Latilactobacillus_curvatus_ELA204098__testmultiplegenomes.RAST.CDS.1691 | -
Protein Npai phosphohistidine sugar Npai phosphotransferase | L Sorbose + nprsphis ⇌ srbL1p + phis | cytosol | 2.7.1.69 | Latilactobacillus_curvatus_ELA204098__testmultiplegenomes.RAST.CDS.1204 or Latilactobacillus_curvatus_ELA204098__testmultiplegenomes.RAST.CDS.413 or Latilactobacillus_curvatus_ELA204098__testmultiplegenomes.RAST.CDS.1599 | -

Genes: Latilactobacillus_curvatus_ELA204098__testmultiplegenomes.RAST.CDS.363, Latilactobacillus_curvatus_ELA204098__testmultiplegenomes.RAST.CDS.1921, Latilactobacillus_curvatus_ELA204098__testmultiplegenomes.RAST.CDS.1718, Latilactobacillus_curvatus_ELA204098__testmultiplegenomes.RAST.CDS.1691, Latilactobacillus_curvatus_ELA204098__testmultiplegenomes.RAST.CDS.1204, Latilactobacillus_curvatus_ELA204098__testmultiplegenomes.RAST.CDS.413, Latilactobacillus_curvatus_ELA204098__testmultiplegenomes.RAST.CDS.1599